Path2Models BMID000000142744: Phenylalanine metabolism
Organism: Mesotoga prima MesG1.Ag.4.2
6 reactions and 4 genes.
The model assigns no subsystems; reactions are grouped by the KEGG pathway of their KEGG reaction, so a group may be only a fragment of its pathway. Arrows are two-way because the pipeline did not curate directions.

1. L-Phenylalanine:2-oxoglutarate aminotransferase, EC 2.6.1.1, 2.6.1.24, 2.6.1.42, 2.6.1.5, 2.6.1.57, 2.6.1.58, 2.6.1.60, 2.6.1.7, 2.6.1.9
   2-oxoglutarate + L-phenylalanine <-> keto-phenylpyruvate + L-glutamate  (intracellular)
   Genes: THEBA_RS02340 [Theba_0440] or aspC [Theba_0653]
   KEGG R00694

2. D-Phenylalanine:2-oxoglutarate aminotransferase, EC 2.6.1.21
   2-oxoglutarate + D-phenylalanine zwitterion <-> keto-phenylpyruvate + D-glutamate  (intracellular)
   Genes: THEBA_RS10640 [Theba_2131]
   KEGG R01582

3. L-phenylalanine:NAD+ oxidoreductase (deaminating), EC 1.4.1.20, 1.4.1.9
   H2O + NAD(+) + L-phenylalanine <-> H(+) + NADH(2-) + NH4(+) + keto-phenylpyruvate  (intracellular)
   Genes: THEBA_RS02340 [Theba_0440] or aspC [Theba_0653]
   KEGG R00688

4. 2-phenylacetamide amidohydrolase, EC 3.5.1.4
   H(+) + H2O + 2-phenylacetamide <-> H(+) + NH4(+) + phenylacetate  (intracellular)
   Genes: THEBA_RS00610 [Theba_0098]
   KEGG R02540

5. L-Phenylalanine:oxygen oxidoreductase (deaminating), EC 1.4.3.2
   H2O + dioxygen + L-phenylalanine <-> NH4(+) + keto-phenylpyruvate + hydrogen peroxide  (intracellular)
   Genes: THEBA_RS02340 [Theba_0440] or aspC [Theba_0653]
   KEGG R00689

6. L-phenylalanine:pyruvate aminotransferase, EC 2.6.1.58
   pyruvate + L-phenylalanine <-> keto-phenylpyruvate + L-alanine zwitterion  (intracellular)
   Genes: THEBA_RS02340 [Theba_0440] or aspC [Theba_0653]
   KEGG R00692

Genes: THEBA_RS02340, aspC, THEBA_RS10640, THEBA_RS00610